Bacteria_sp_5 (MetabioinfomicsLab/Sanguineti_2025_code): seed.pwy405
Organism: an organism or community that the file does not name
4 reactions and 2 genes.

- H2O + 2 NAD + L-Histidinol -> 3 H+ + 2 NADH + L-Histidine in the cytosol. L-Histidinol:NAD+ oxidoreductase (EC 1.1.1.23), encoded by mca_mca_bin_89263_contig_139262_2_1084.
- NAD + L-Histidinol <-> H+ + NADH + L-Histidinal in the cytosol. L-Histidinol:NAD+ oxidoreductase (EC 1.1.1.23), encoded by mca_mca_bin_89263_contig_139262_2_1084.
- H2O + NAD + L-Histidinal -> 2 H+ + NADH + L-Histidine in the cytosol. L-Histidinal:NAD+ oxidoreductase (EC 1.1.1.23), encoded by mca_mca_bin_89263_contig_139262_2_1084.
- H2O + Phosphoribosyl-AMP <-> phosphoribosylformiminoaicar-phosphate in the cytosol. 1-(5-phospho-D-ribosyl)-AMP 1,6-hydrolase (EC 3.5.4.19), encoded by mca_mca_bin_89263_contig_24872_3013_4485.